Transport, extracellular in an organism or community that the file does not name
Subsystem of SRR9206439.asm1 (Gibbons-Lab/2021_microbiome_course_data), a genome-scale metabolic model of an organism or community that the file does not name. It holds 43 reactions and 31 genes.
The model file names no subsystems; reactions are grouped by the subsystem or pathway that their identifiers have in BiGG, VMH, KEGG or MetaCyc, so a group may be only a fragment of its pathway.

reaction | equation | compartment | EC | gene rule | PMID
ABTt: L arabinitol transport via passive diffusion | L Arabinitol [extracellular space] <-> L Arabinitol [cytosol] | several | - | - | -
ACALDt: Acetaldehyde reversible transport | Acetaldehyde [extracellular space] <-> Acetaldehyde [cytosol] | several | - | none (spontaneous) | -
ACGLUtd: Transport of N-Acetyl-L-Glutamate, Diffusion | N-Acetyl-L-glutamate [cytosol] <-> N-Acetyl-L-glutamate [extracellular space] | several | - | - | -
ALAt2r: L alanine reversible transport via proton symport | L-Alanine [extracellular space] + H+ [extracellular space] -> L-Alanine [cytosol] + H+ [cytosol] | several | - | k141_2_29 | -
ALAt4: Alanine-Sodium symporter | L-Alanine [extracellular space] + Sodium [extracellular space] -> L-Alanine [cytosol] + Sodium [cytosol] | several | - | k141_2_29 or k141_78_59 | -
ASNt4: L-asparagine transport in via sodium symport | L-Asparagine [extracellular space] + Sodium [extracellular space] -> L-Asparagine [cytosol] + Sodium [cytosol] | several | - | k141_78_59 | -
BZt: Benzoate transport (diffusion) | Benzoate [extracellular space] <-> Benzoate [cytosol] | several | - | none (spontaneous) | -
CAATPS | ATP [cytosol] + 2 Calcium [cytosol] + H2O [cytosol] -> ADP [cytosol] + 2 Calcium [extracellular space] + H+ [extracellular space] + Phosphate [cytosol] | several | - | k141_17_26 | -
CO2t: CO2 transporter via diffusion | CO2 [extracellular space] <-> CO2 [cytosol] | several | - | none (spontaneous) | -
DRIBabc: Deoxyribose transport via ABC system | ATP [cytosol] + Deoxyribose [extracellular space] + H2O [cytosol] -> ADP [cytosol] + Deoxyribose [cytosol] + H+ [cytosol] + Phosphate [cytosol] | several | - | k141_100_7 | -
D_LACt2: D lactate transport via proton symport | H+ [extracellular space] + D-Lactate [extracellular space] -> H+ [cytosol] + D-Lactate [cytosol] | several | - | k141_94_99 | -
FE2t: Iron  II  transport | Fe2+ [extracellular space] -> Fe2+ [cytosol] | several | - | k141_103_199 or k141_20_19 or k141_2_38 or k141_98_2 | -
GCALDt: Glycoaldehydye reversible transport | Glycolaldehyde [extracellular space] <-> Glycolaldehyde [cytosol] | several | - | - | -
GLCt2: D-glucose transport in via proton symport | D-Glucose [extracellular space] + H+ [extracellular space] -> D-Glucose [cytosol] + H+ [cytosol] | several | - | k141_113_6 or k141_78_83 | -
GLYALDt: Glyceraldehyde facilitated diffusion | D-Glyceraldehyde [extracellular space] <-> D-Glyceraldehyde [cytosol] | several | - | k141_82_165 | -
GLYCLTt: Glycolate transport via diffusion | Glycolate [extracellular space] <-> Glycolate [cytosol] | several | - | - | -
GLYCLTt2r: Glycolate transport via proton symport, reversible | Glycolate [extracellular space] + H+ [extracellular space] -> Glycolate [cytosol] + H+ [cytosol] | several | - | k141_94_99 | -
GLYCt: Glycerol transport via channel | Glycerol [cytosol] <-> Glycerol [extracellular space] | several | - | k141_82_165 | -
GLYt2r: Glycine reversible transport via proton symport | Glycine [extracellular space] + H+ [extracellular space] -> Glycine [cytosol] + H+ [cytosol] | several | - | k141_2_29 | -
GLYt4: Glycine transport via sodium symport | Glycine [extracellular space] + Sodium [extracellular space] -> Glycine [cytosol] + Sodium [cytosol] | several | - | k141_78_59 | -
GUAt: Guanine transport | Guanine [extracellular space] <-> Guanine [cytosol] | several | - | k141_31_119 | -
H2Ot: H2O transport via diffusion | H2O [extracellular space] <-> H2O [cytosol] | several | - | k141_106_150 or k141_113_6 or k141_82_165 (can also be spontaneous) | -
Kt2r: Potassium reversible transport  via proton symport | H+ [extracellular space] + Potassium [extracellular space] -> H+ [cytosol] + Potassium [cytosol] | several | - | k141_9_82 or (k141_74_31 and k141_9_82) | -
LCTSt: Lactose transport via proton symport | H+ [extracellular space] + Lactose [extracellular space] -> H+ [cytosol] + Lactose [cytosol] | several | - | - | -
L_LACt2r: L lactate reversible transport via proton symport | H+ [extracellular space] + L-Lactate [extracellular space] -> H+ [cytosol] + L-Lactate [cytosol] | several | - | k141_94_99 | -
MANt2: D mannose transport in via proton symport | H+ [extracellular space] + D-Mannose [extracellular space] -> H+ [cytosol] + D-Mannose [cytosol] | several | - | k141_106_1 or k141_112_65 or k141_78_94 | -
NAt: Sodium transport (uniport) | Sodium [extracellular space] -> Sodium [cytosol] | several | - | k141_113_6 or k141_24_58 | -
NAt3_1: Sodium proton antiporter  HNA is 11 | H+ [extracellular space] + Sodium [cytosol] -> H+ [cytosol] + Sodium [extracellular space] | several | - | k141_109_7 or k141_71_81 or k141_82_107 or k141_97_52 | -
NH4t: Ammonia reversible transport | Ammonium [extracellular space] <-> Ammonium [cytosol] | several | - | k141_74_26 | -
NOt: NO transport (diffusion) | Nitric oxide [extracellular space] <-> Nitric oxide [cytosol] | several | - | - | -
OCDCEAt: Octadecenoate  n C181  transport in via uniport | Octadecenoate (n-C18:1) [extracellular space] <-> Octadecenoate (n-C18:1) [cytosol] | several | - | - | -
PACALDt: Phenylacetaldehyde transport  extracellular | Phenylacetaldehyde [cytosol] <-> Phenylacetaldehyde [extracellular space] | several | - | - | -
PHEMEt: Heme transport | Protoheme [extracellular space] <-> Protoheme [cytosol] | several | - | - | -
PIt2r: Phosphate reversible transport via symport | H+ [extracellular space] + Phosphate [extracellular space] -> H+ [cytosol] + Phosphate [cytosol] | several | - | k141_55_36 or k141_9_51 | -
PROt2r: L proline reversible transport via proton symport | H+ [extracellular space] + L-Proline [extracellular space] -> H+ [cytosol] + L-Proline [cytosol] | several | - | k141_82_82 | -
PROt4: Na+/Proline-L symporter | Sodium [extracellular space] + L-Proline [extracellular space] -> Sodium [cytosol] + L-Proline [cytosol] | several | - | k141_24_58 | -
PTRCORNt7: Putrescine/ornithine antiporter | Ornithine [cytosol] + Putrescine [extracellular space] <-> Ornithine [extracellular space] + Putrescine [cytosol] | several | - | - | -
SPMDt3i: Spermidine transport in via proton antiport | H+ [extracellular space] + Spermidine [cytosol] -> H+ [cytosol] + Spermidine [extracellular space] | several | - | - | -
SUCCt2r: Succinate transport via proton symport | H+ [extracellular space] + Succinate [extracellular space] -> H+ [cytosol] + Succinate [cytosol] | several | - | k141_37_7 | -
THYMt: Thymine reversible transport via facilated diffusion | Thymine [extracellular space] <-> Thymine [cytosol] | several | - | k141_31_119 | -
URAt: Uracil transport via facilated diffusion | Uracil [extracellular space] <-> Uracil [cytosol] | several | - | k141_31_119 or k141_43_121 | -
UREAt: Urea transport via facilitate diffusion | Urea [extracellular space] <-> Urea [cytosol] | several | - | k141_113_6 or k141_24_58 or k141_82_165 | -
XYLt: D xylose reversible transport | D-Xylose [extracellular space] <-> D-Xylose [cytosol] | several | - | k141_31_283 | -